One subsystem of R_bromii_L263 (cumbof/muODE), a genome-scale metabolic model of an organism or community that the file does not name: 44 reactions and 5 genes.

1. Succinyl-CoA:acetyl-CoA C-acyltransferase, EC 2.3.1.16, 2.3.1.9
   CoA + 3-Oxoadipyl-CoA → Acetyl-CoA + Succinyl-CoA  (cytosol)
   Genes: NZ_DS480316_1_36

2. Acetyl-CoA:acetyl-CoA C-acetyltransferase, EC 2.3.1.16, 2.3.1.9
   2 Acetyl-CoA ⇌ CoA + Acetoacetyl-CoA  (cytosol)
   Genes: NZ_DS480316_1_36

3. (S)-3-Hydroxybutanoyl-CoA:NAD+ oxidoreductase, EC 1.1.1.35
   NAD + (S)-3-Hydroxybutyryl-CoA ⇌ H+ + NADH + Acetoacetyl-CoA  (cytosol)
   Genes: NZ_DS480316_1_38

4. acetyl-CoA:propanoyl-CoA 2-C-acetyltransferase, EC 2.3.1.16, 2.3.1.9
   Acetyl-CoA + Propionyl-CoA ⇌ CoA + 2-Methylacetoacetyl-CoA  (cytosol)
   Genes: NZ_DS480316_1_36

5. butanoyl-CoA:acetyl-CoA C-butanoyltransferase, EC 2.3.1.16, 2.3.1.9
   Acetyl-CoA + Butyryl-CoA ⇌ CoA + 3-Oxohexanoyl-CoA  (cytosol)
   Genes: NZ_DS480316_1_36

6. (S)-Hydroxyhexanoyl-CoA:NAD+ oxidoreductase, EC 1.1.1.35
   NAD + (S)-Hydroxyhexanoyl-CoA ⇌ H+ + NADH + 3-Oxohexanoyl-CoA  (cytosol)
   Genes: NZ_DS480316_1_38

7. Octanoyl-CoA:acetyl-CoA C-acyltransferase, EC 2.3.1.16, 2.3.1.9
   Acetyl-CoA + Octanoyl-CoA ⇌ CoA + 3-Oxodecanoyl-CoA  (cytosol)
   Genes: NZ_DS480316_1_36

8. (S)-Hydroxydecanoyl-CoA:NAD+ oxidoreductase, EC 1.1.1.35
   NAD + (S)-Hydroxydecanoyl-CoA ⇌ H+ + NADH + 3-Oxodecanoyl-CoA  (cytosol)
   Genes: NZ_DS480316_1_38

9. myristoyl-CoA:acetylCoA C-myristoyltransferase, EC 2.3.1.16, 2.3.1.9
   Acetyl-CoA + Myristoyl-CoA ⇌ CoA + 3-Oxopalmitoyl-CoA  (cytosol)
   Genes: NZ_DS480316_1_36

10. (S)-3-Hydroxyhexadecanoyl-CoA:NAD+ oxidoreductase, EC 1.1.1.35
   NAD + (S)-3-Hydroxyhexadecanoyl-CoA ⇌ H+ + NADH + 3-Oxopalmitoyl-CoA  (cytosol)
   Genes: NZ_DS480316_1_38

11. Decanoyl-CoA:acetyl-CoA C-acyltransferase, EC 2.3.1.16, 2.3.1.9
   Acetyl-CoA + Decanoyl-CoA ⇌ CoA + 3-Oxododecanoyl-CoA  (cytosol)
   Genes: NZ_DS480316_1_36

12. (S)-3-Hydroxydodecanoyl-CoA:NAD+ oxidoreductase, EC 1.1.1.35
   NAD + (S)-3-Hydroxydodecanoyl-CoA ⇌ H+ + NADH + 3-Oxododecanoyl-CoA  (cytosol)
   Genes: NZ_DS480316_1_38

13. Hexanoyl-CoA:acetyl-CoA C-acyltransferase, EC 2.3.1.16, 2.3.1.9
   Acetyl-CoA + Hexanoyl-CoA ⇌ CoA + 3-Oxooctanoyl-CoA  (cytosol)
   Genes: NZ_DS480316_1_36

14. (S)-Hydroxyoctanoyl-CoA:NAD+ oxidoreductase, EC 1.1.1.35
   NAD + (S)-Hydroxyoctanoyl-CoA ⇌ H+ + NADH + 3-Oxooctanoyl-CoA  (cytosol)
   Genes: NZ_DS480316_1_38

15. rxn03796, EC 2.3.1.16, 2.3.1.9
   CoA + Benzoyl acetyl-CoA ⇌ H+ + Acetyl-CoA + Benzoyl-CoA  (cytosol)
   Genes: NZ_DS480316_1_36

16. Acyl-CoA:acetyl-CoA C-acyltransferase, EC 2.3.1.16, 2.3.1.9
   Acetyl-CoA + Acyl-CoA ⇌ CoA + 3-Oxoacyl-CoA  (cytosol)
   Genes: NZ_DS480316_1_36

17. (3S)-3-Hydroxyacyl-CoA:NAD+ oxidoreductase, EC 1.1.1.35
   NAD + (S)-3-Hydroxyacyl-CoA ⇌ H+ + NADH + 3-Oxoacyl-CoA  (cytosol)
   Genes: NZ_DS480316_1_38

18. Lauroyl-CoA:acetyl-CoA C-acyltransferase, EC 2.3.1.16, 2.3.1.9
   Acetyl-CoA + Lauroyl-CoA ⇌ CoA + 3-Oxotetradecanoyl-CoA  (cytosol)
   Genes: NZ_DS480316_1_36

19. (S)-3-Hydroxytetradecanoyl-CoA:NAD+ oxidoreductase, EC 1.1.1.35
   H+ + NADH + 3-Oxotetradecanoyl-CoA → NAD + (S)-3-Hydroxytetradecanoyl-CoA  (cytosol)
   Genes: NZ_DS480316_1_38

20. rxn07681, EC 2.3.1.16, 2.3.1.9
   Acetyl-CoA + OPC6-CoA ⇌ CoA + 3-Oxo-OPC8-CoA  (cytosol)
   Genes: NZ_DS480316_1_36

21. rxn07680, EC 1.1.1.35
   NAD + 3-Hydroxy-OPC8-CoA ⇌ H+ + NADH + 3-Oxo-OPC8-CoA  (cytosol)
   Genes: NZ_DS480316_1_38

22. rxn07685, EC 2.3.1.16, 2.3.1.9
   Acetyl-CoA + OPC4-CoA ⇌ CoA + 3-Oxo-OPC6-CoA  (cytosol)
   Genes: NZ_DS480316_1_36

23. rxn07684, EC 1.1.1.35
   NAD + 3-Hydroxy-OPC6-CoA ⇌ H+ + NADH + 3-Oxo-OPC6-CoA  (cytosol)
   Genes: NZ_DS480316_1_38

24. rxn07689, EC 2.3.1.16, 2.3.1.9
   Acetyl-CoA + (+)-7-Isojasmonic acid CoA ⇌ CoA + 3-Oxo-OPC4-CoA  (cytosol)
   Genes: NZ_DS480316_1_36

25. rxn07688, EC 1.1.1.35
   NAD + 3-Hydroxy-OPC4-CoA ⇌ H+ + NADH + 3-Oxo-OPC4-CoA  (cytosol)
   Genes: NZ_DS480316_1_38

26. rxn07727, EC 2.3.1.16, 2.3.1.9
   Acetyl-CoA + (4Z,7Z,10Z,13Z,16Z,19Z)-Docosahexaenoyl-CoA ⇌ CoA + (6Z,9Z,12Z,15Z,18Z,21Z)-3-Oxotetracosahexa-6,9,12,15,18,21-enoyl-CoA  (cytosol)
   Genes: NZ_DS480316_1_36

27. rxn07743, EC 2.3.1.16, 2.3.1.9
   Acetyl-CoA + (4Z,7Z,10Z,13Z,16Z)-Docosapentaenoyl-CoA ⇌ CoA + (6Z,9Z,12Z,15Z,18Z)-3-Oxotetracosapenta-6,9,12,15,18-enoyl-CoA  (cytosol)
   Genes: NZ_DS480316_1_36

28. 7-methyl-3-oxo-6-octenoyl-CoA:acetyl-CoA C-acyltransferase, EC 2.3.1.16, 2.3.1.9
   CoA + 7-Methyl-3-oxo-6-octenoyl-CoA ⇌ Acetyl-CoA + 5-Methylhex-4-enoyl-CoA  (cytosol)
   Genes: NZ_DS480316_1_36

29. 3-methylcrotonyl-CoA:acetyl-CoA C-acyltransferase, EC 2.3.1.16, 2.3.1.9
   CoA + 5-Methyl-3-oxo-4-hexenoyl-CoA ⇌ H+ + Acetyl-CoA + Dimethylacryloyl-CoA  (cytosol)
   Genes: NZ_DS480316_1_36

30. Glutaryl-CoA:(acceptor) 2,3-oxidoreductase (decarboxylating), EC 1.3.8.6
   H+ + FAD + Glutaryl-CoA → CO2 + FADH2 + Crotonyl-CoA  (cytosol)
   Genes: NZ_DS480316_1_39

31. (S)-3-Hydroxybutanoyl-CoA hydro-lyase, EC 4.2.1.150
   (S)-3-Hydroxybutyryl-CoA ⇌ H2O + Crotonyl-CoA  (cytosol)
   Genes: NZ_DS480316_1_37

32. (3R)-3-Hydroxybutanoyl-CoA hydro-lyase, EC 4.2.1.150
   (R)-3-Hydroxybutanoyl-CoA ⇌ H2O + Crotonyl-CoA  (cytosol)
   Genes: NZ_DS480316_1_37

33. rxn03874, EC 4.2.1.150
   H2O + H+ + Crotonyl-CoA ⇌ 3-Hydroxybutanoyl-CoA  (cytosol)
   Genes: NZ_DS480316_1_37

34. Glutaconyl-1-CoA carboxy-lyase, EC 1.3.8.6
   Glutaconyl-1-CoA → CO2 + Crotonyl-CoA  (cytosol)
   Genes: NZ_DS480316_1_83 or NZ_DS480316_1_39

35. 3alpha,7alpha,24-trihydroxy-5beta-cholestanoyl-CoA:NAD+ oxidoreductase, EC 1.1.1.35
   NAD + 3alpha,7alpha,24-Trihydroxy-5beta-cholestanoyl-CoA ⇌ H+ + NADH + 3alpha,7alpha-Dihydroxy-5beta-24-oxocholestanoyl-CoA  (cytosol)
   Genes: NZ_DS480316_1_38

36. acetyl-CoA C-acyltransferase, putative / 3-ketoacyl-CoA thiolase, putative, EC 2.3.1.16, 2.3.1.9
   CoA + 3alpha,7alpha-Dihydroxy-5beta-24-oxocholestanoyl-CoA → Propionyl-CoA + Chenodeoxyglycocholoyl-CoA  (cytosol)
   Genes: NZ_DS480316_1_36

37. 3alpha,7alpha,12alpha,24-tetrahydroxy-5beta-cholestanoyl-CoA:NAD+ oxidoreductase, EC 1.1.1.35
   NAD + 3alpha,7alpha,12alpha,24-Tetrahydroxy-5beta-cholestanoyl-CoA ⇌ H+ + NADH + 3alpha,7alpha,12alpha-Trihydroxy-5beta-24-oxocholestanoyl-CoA  (cytosol)
   Genes: NZ_DS480316_1_38

38. 3alpha,7alpha,12alpha,24-tetrahydroxy-5beta-cholestanoyl-CoA:NAD+ oxidoreductase, EC 1.1.1.35
   NAD + (24R,25R)-3alpha,7alpha,12alpha,24-Tetrahydroxy-5beta-cholestan-26- oyl-CoA ⇌ H+ + NADH + 3alpha,7alpha,12alpha-Trihydroxy-5beta-24-oxocholestanoyl-CoA  (cytosol)
   Genes: NZ_DS480316_1_38

39. (3S)-3-Hydroxyacyl-CoA:NAD+ oxidoreductase, EC 1.1.1.35
   NAD + (Hydroxymethylphenyl)succinyl-CoA ⇌ H+ + NADH + Benzoylsuccinyl-CoA  (cytosol)
   Genes: NZ_DS480316_1_38

40. (S)-3-hydroxyacyl-CoA:NAD+ oxidoreductase, EC 1.1.1.35
   H+ + NADH + 3-Oxoadipyl-CoA → NAD + (3S)-3-Hydroxyadipyl-CoA  (cytosol)
   Genes: NZ_DS480316_1_38

41. 3-hydroxy-5-methylhex-4-enoyl-CoA:NAD+ oxidoreductase, EC 1.1.1.35
   NAD + 3-Hydroxy-5-methylhex-4-enoyl-CoA ⇌ H+ + NADH + 5-Methyl-3-oxo-4-hexenoyl-CoA  (cytosol)
   Genes: NZ_DS480316_1_38

42. 3-hydroxyacyl-CoA dehydrogenase (3-oxooctadecanoyl-CoA), EC 1.1.1.35
   NAD + (S)-3-Hydroxyoctadecanoyl-CoA → H+ + NADH + 3-Oxostearoyl-CoA  (cytosol)
   Genes: NZ_DS480316_1_38

43. 3-ketoacyl-CoA thiolase, EC 2.3.1.16, 2.3.1.9
   CoA + 3-Oxostearoyl-CoA → H+ + Acetyl-CoA + Palmitoyl-CoA  (cytosol)
   Genes: NZ_DS480316_1_36

44. 3-Hydroxy-2-methylpropanoate:NAD+ oxidoreductase, EC 1.1.1.35
   NAD + (2R)-3-hydroxy-2-methylpropanoate ⇌ H+ + NADH + (2S)-2-methyl-3-oxopropanoate  (cytosol)
   Genes: NZ_DS480316_1_38

Subsystem: glutaryl-CoA degradation